Butanoate metabolism in an organism or community that the file does not name
Subsystem of SRR9274767.asm1 (Gibbons-Lab/2021_microbiome_course_data), a genome-scale metabolic model of an organism or community that the file does not name. It holds 12 reactions and 15 genes.
The model file names no subsystems; reactions are grouped by the subsystem or pathway that their identifiers have in BiGG, VMH, KEGG or MetaCyc, so a group may be only a fragment of its pathway.

1. AAAN
   Acetaldehyde + Acetyl-CoA + H+ + Nicotinamide adenine dinucleotide - reduced ⇌ S-acetoin + Coenzyme A + Nicotinamide adenine dinucleotide  (cytosol)
   Genes: k141_1639_18 and k141_2026_4

2. Alcohol dehydrogenase (butanol) NADP depnedent, EC 1.1.1.-, 1.1.1.1, 1.1.1.188, 1.1.1.2, 1.1.1.21
   Butanol + Nicotinamide adenine dinucleotide phosphate → Butanal + H+ + Nicotinamide adenine dinucleotide phosphate - reduced  (cytosol)
   Genes: k141_2867_2

3. Butanol synthase, EC 1.1.1.-
   Butanal + H+ + Nicotinamide adenine dinucleotide - reduced ⇌ 1-Butanol + Nicotinamide adenine dinucleotide  (cytosol)
   Genes: k141_1406_1 or k141_1609_1 or k141_2867_2

4. Butanol synthase (NADPH), EC 1.1.1.-, 1.1.1.1, 1.1.1.188, 1.1.1.2, 1.1.1.21
   Butanal + H+ + Nicotinamide adenine dinucleotide phosphate - reduced → 1-Butanol + Nicotinamide adenine dinucleotide phosphate  (cytosol)
   Genes: k141_2867_2

5. 3-HYDROXYBUTYRATE-DEHYDROGENASE-RXN, EC 1.1.1.30
   (R)-3-Hydroxybutanoate + Nicotinamide adenine dinucleotide ⇌ Acetoacetate + H+ + Nicotinamide adenine dinucleotide - reduced  (cytosol)
   Genes: k141_2003_3 or k141_2804_4

6. R R  butanediol dehydrogenase, EC 1.1.1.4
   R R 2 3 Butanediol + Nicotinamide adenine dinucleotide ⇌ R Acetoin + H+ + Nicotinamide adenine dinucleotide - reduced  (cytosol)
   Genes: k141_2816_1 or k141_3234_8

7. Butyrate kinase, EC 2.7.2.7
   ATP + Butyrate (n-C4:0) ⇌ ADP + Butanoyl phosphate  (cytosol)
   Genes: k141_2344_4

8. Phosphate butyryltransferase, EC 2.3.1.19
   Butanoyl-CoA + Phosphate ⇌ Butanoyl phosphate + Coenzyme A  (cytosol)
   Genes: k141_1846_1 or k141_2344_5

9. HCO3 equilibration reaction, EC 4.2.1.1
   CO2 + H2O ⇌ H+ + Bicarbonate  (cytosol)
   Genes: k141_2507_1 or k141_493_3 (can also be spontaneous)

10. T2ECR
   Crotonoyl-CoA + H+ + Nicotinamide adenine dinucleotide phosphate - reduced → Butanoyl-CoA + Nicotinamide adenine dinucleotide phosphate  (cytosol)
   Genes: k141_150_2

11. BNOCA
   Butanoyl-CoA + H+ + Nicotinamide adenine dinucleotide phosphate - reduced → Butanal + Coenzyme A + Nicotinamide adenine dinucleotide phosphate  (cytosol)
   Genes: k141_2867_2

12. Butyryl-coA reductase (NADH), EC 1.2.1.10, 1.2.1.57, 1.2.1.87
   Butanoyl-CoA + H+ + Nicotinamide adenine dinucleotide - reduced → Butanal + Coenzyme A + Nicotinamide adenine dinucleotide  (cytosol)
   Genes: k141_2867_2